L-lysine biosynthesis III in Pseudomonas putida KT2440
Subsystem of RA10 (SystemsBioinformatics/pub-data), a genome-scale metabolic model of Pseudomonas putida KT2440. It holds 5 reactions and 7 genes.

- L-aspartate-semialdehyde + NADP+ + phosphate <=> L-aspartyl-4-phosphate + NADPH + H+ in the system. aspartate semialdehyde dehydrogenase;aspartate-semialdehyde dehydrogenase;aspartate-beta-semialdehyde dehydrogenase (EC 1.2.1.11), encoded by PP_1989 or PP_1992.
- ATP + L-aspartate <=> ADP + L-aspartyl-4-phosphate in the system. aspartate kinase;aspartokinase (EC 2.7.2.4), encoded by PP_4473.
- meso-diaminopimelate + H+ => CO2 + L-lysine in the system. diaminopimelate decarboxylase (EC 4.1.1.20), encoded by PP_2077 or PP_5227.
- L-aspartate-semialdehyde + pyruvate => (2S,4S)-4-hydroxy-2,3,4,5-tetrahydrodipicolinate + H+ + H2O in the system. 4-hydroxy-tetrahydrodipicolinate synthase (EC 4.3.3.7), encoded by PP_1237. PMID 20503968.
- (2S,4S)-4-hydroxy-2,3,4,5-tetrahydrodipicolinate + NADPH + H+ => (S)-2,3,4,5-tetrahydrodipicolinate + NADP+ + H2O in the system. 4-hydroxy-tetrahydrodipicolinate reductase (EC 1.17.1.8), encoded by PP_4725. PMID 4378965.